# Chloroalkane and chloroalkene degradation - Cedecea neteri ND14a
KEGG pathway cen00625
Organism: Cedecea neteri ND14a (Prokaryotes > Bacteria > Enterobacteria > Cedecea)
Genes are placed on KEGG's reference pathway by orthology. The organism may not use every step.
Class: Metabolism > Xenobiotics biodegradation and metabolism

[Reactions]
  Chloroacetaldehyde => Chloroacetic acid. Chloroacetaldehyde + NAD+ + H2O <=> Chloroacetic acid + NADH + H+ (R05286, EC 1.2.1.3). Catalysed by aldehyde dehydrogenase (NAD+): LH86_15290.
  Chloroacetic acid => Glycolate. Chloroacetic acid + H2O <=> Glycolate + Hydrochloric acid (R05287, EC 3.8.1.3). Catalysed by haloacetate dehalogenase: LH86_16240.
  trans-3-Chloro-2-propene-1-ol => trans-3-Chloroallyl aldehyde. trans-3-Chloro-2-propene-1-ol + NAD+ <=> trans-3-Chloroallyl aldehyde + NADH + H+ (R05233, EC 1.1.1.1). Catalysed by alcohol dehydrogenase: LH86_04125; S-(hydroxymethyl)glutathione dehydrogenase / alcohol dehydrogenase: LH86_15205; acetaldehyde dehydrogenase / alcohol dehydrogenase: LH86_17210.
  trans-3-Chloroallyl aldehyde => trans-3-Chloroacrylic acid. trans-3-Chloroallyl aldehyde + H2O <=> trans-3-Chloroacrylic acid + 2 H+ (R05237, EC 1.2.1.3). Catalysed by aldehyde dehydrogenase (NAD+): LH86_15290.
  cis-3-Chloro-2-propene-1-ol => cis-3-Chloroallyl aldehyde. cis-3-Chloro-2-propene-1-ol + NAD+ <=> cis-3-Chloroallyl aldehyde + NADH + H+ (R05234, EC 1.1.1.1). Catalysed by alcohol dehydrogenase: LH86_04125; S-(hydroxymethyl)glutathione dehydrogenase / alcohol dehydrogenase: LH86_15205; acetaldehyde dehydrogenase / alcohol dehydrogenase: LH86_17210.
  cis-3-Chloroallyl aldehyde => cis-3-Chloroacrylic acid. cis-3-Chloroallyl aldehyde + H2O <=> cis-3-Chloroacrylic acid + 2 H+ (R05238, EC 1.2.1.3). Catalysed by aldehyde dehydrogenase (NAD+): LH86_15290.
